Amino acid metabolism: Lysine biosynthesis in Synechococcus elongatus PCC 7942 = FACHB-805
Subsystem of No description (dengxiao01/model_contorl), a genome-scale metabolic model of Synechococcus elongatus PCC 7942 = FACHB-805. It holds 3 reactions and 3 genes.
The model file names no subsystems; reactions are grouped by the subsystem or pathway that their identifiers have in BiGG, VMH, KEGG or MetaCyc, so a group may be only a fragment of its pathway.

- (2S,4S)-4-hydroxy-2,3,4,5-tetrahydrodipicolinate + H(+) + H2O ⇌ pyruvate + L-aspartate 4-semialdehyde in the generic compartment 1. mnxr113514 (EC 4.3.3.7), encoded by dapA;Synpcc7942_1847.
- (2S,4S)-4-hydroxy-2,3,4,5-tetrahydrodipicolinate + H(+) + NADPH ⇌ (S)-2,3,4,5-tetrahydrodipicolinate + NADP(+) + H2O in the generic compartment 1. mnxr148597 (EC 1.17.1.8), encoded by dapB;Synpcc7942_2136.
- H(+) + (S)-2,3,4,5-tetrahydrodipicolinate + L-glutamate + H2O ⇌ 2-oxoglutarate + (2S,6S)-2,6-diaminoheptanedioate in the generic compartment 1. mnxr97144 (EC 2.6.1.83), encoded by dapL;Synpcc7942_0853.